superpathway of branched chain amino acid biosynthesis in Ruminococcaceae bacterium UBA1417
Subsystem of 1952283.0 (lanl/friendlyNets), a genome-scale metabolic model of Ruminococcaceae bacterium UBA1417. It holds 3 reactions.
The model file names no subsystems; reactions are grouped by the subsystem or pathway that their identifiers have in BiGG, VMH, KEGG or MetaCyc, so a group may be only a fragment of its pathway.

- L-Threonine => 2-Aminobut-2-enoate + H2O in the cytosol. rxn45899_c0, no gene assigned.
- 2-Aminobut-2-enoate => 2-iminiobutanoate in the cytosol. rxn47659_c0, no gene assigned.
- H2O + 2-iminiobutanoate => NH3 + 2-Oxobutyrate in the cytosol. rxn43798_c0 (EC 3.5.99.10), no gene assigned.